# Quorum sensing - Nocardioides sp. TF02-7
KEGG pathway nof02024
Organism: Nocardioides sp. TF02-7 (Prokaryotes > Bacteria > Actinomycetota > Nocardioides)
Projected from a reference pathway through KEGG orthologs, so not all of it need apply to this organism.
Only part of this genome's gene assignments is listed here.
Class: Cellular Processes > Cellular community - prokaryotes

## Genes
- MF408_08230: aminodeoxychorismate/anthranilate synthase component II [K01658; EC 4.1.3.27]
- MF408_00630: AMP-binding protein [K01897; EC 6.2.1.3]
- MF408_14135: branched-chain amino acid ABC transporter permease [K01998]
- MF408_02675: dipeptide/oligopeptide/nickel ABC transporter permease/ATP-binding protein [K02031]
- secA (MF408_16760): preprotein translocase subunit SecA [K03070; EC 7.4.2.8]
- secE (MF408_06495): preprotein translocase subunit SecE [K03073]
- secG (MF408_21450): preprotein translocase subunit SecG [K03075]
- yajC (MF408_23335): preprotein translocase subunit YajC [K03210]
- MF408_09545: cyclic nucleotide-binding domain-containing protein [K10914]
- ribD (MF408_22970): diaminohydroxyphosphoribosylaminopyrimidine deaminase / 5-amino-6-(5-phosphoribosylamino)uracil reductase [K11752; EC 3.5.4.26, 1.1.1.193]
